One subsystem of Gut microbiome atlas model msp_0903, a genome-scale metabolic model of Oscillibacter sp. 57 20 (metagenomic species pangenome msp_0903): 3 reactions.
The model file names no subsystems; reactions are grouped by the subsystem or pathway that their identifiers have in BiGG, VMH, KEGG or MetaCyc, so a group may be only a fragment of its pathway.

- Phosphate + H+ + D-fructose-6-phosphate => H2O + Acetylphosphate + D-Erythrose4-phosphate in the cytosol. D-Fructose-6-phosphate D-erythrose-4-phosphate-lyase (EC 4.1.2.9, 4.1.2.22), no gene assigned.
- D-fructose-6-phosphate + Glyceraldehyde3-phosphate <=> D-Xylulose5-phosphate + D-Erythrose4-phosphate in the cytosol. D-Fructose 6-phosphate:D-glyceraldehyde-3-phosphate glycolaldehyde (EC 2.2.1.1), no gene assigned.
- Sedoheptulose 1,7-bisphosphate <=> Glycerone-phosphate + D-Erythrose4-phosphate in the cytosol. Sedoheptulose 1,7-bisphosphate D-glyceraldehyde-3-phosphate-lyase (EC 4.1.2.13), no gene assigned.

Subsystem: Carbon fixation in photosynthetic organisms